Path2Models BMID000000142609: Biosynthesis of type II polyketide products
Organism: Staphylococcus aureus subsp. aureus 71193
1 reaction and 1 gene.
The model assigns no subsystems; reactions are grouped by the KEGG pathway of their KEGG reaction, so a group may be only a fragment of its pathway. Arrows are two-way because the pipeline did not curate directions.

reaction | equation | compartment | EC | gene rule | PMID
MNXR55427_i: FMNH2:NAD+ oxidoreductase | 2 H(+) + NADH(2-) + flavin mononucleotide <=> FMNH2 + NAD(+) | intracellular | 1.5.1.-, 1.5.1.29, 1.5.1.39, 1.5.1.41, 1.5.1.42 | ST398NM01_0420 | -